Pathway: Glycerophospholipid metabolism - Xanthomonas citri subsp. citri Aw12879
KEGG pathway xci00564
Organism: Xanthomonas citri subsp. citri Aw12879 (Prokaryotes > Bacteria > other Gammaproteobacteria > Xanthomonas)
Genes are placed on KEGG's reference pathway by orthology. The organism may not use every step.
Class: Metabolism > Lipid metabolism

Reactions:
1,2-Diacyl-sn-glycerol => Phosphatidate. ATP + 1,2-Diacyl-sn-glycerol <=> ADP + Phosphatidate (R02240, EC 2.7.1.107). Catalysed by diacylglycerol kinase (ATP): dgkA (XCAW_03742).
Phosphatidylcholine => Choline phosphate + 1,2-Diacyl-sn-glycerol. Phosphatidylcholine + H2O <=> 1,2-Diacyl-sn-glycerol + Choline phosphate (R01312, EC 3.1.4.3). Catalysed by phospholipase C: plcC (XCAW_03446).
sn-Glycerol 3-phosphate <=> Glycerone phosphate. sn-Glycerol 3-phosphate + NAD+ <=> Glycerone phosphate + NADH + H+ (R00842, EC 1.1.1.94). Catalysed by glycerol-3-phosphate dehydrogenase (NAD(P)+): gpsA (XCAW_00619).
1-Acyl-sn-glycerol 3-phosphate => Phosphatidate. Phosphatidate + CoA <=> 1-Acyl-sn-glycerol 3-phosphate + Acyl-CoA (R02241, EC 2.3.1.51). Catalysed by 1-acyl-sn-glycerol-3-phosphate acyltransferase: plsC (XCAW_00201).
sn-Glycerol 3-phosphate <=> Glycerone phosphate. sn-Glycerol 3-phosphate + NADP+ <=> Glycerone phosphate + NADPH + H+ (R00844, EC 1.1.1.94). Catalysed by glycerol-3-phosphate dehydrogenase (NAD(P)+): gpsA.
sn-Glycerol 3-phosphate <=> Glycerone phosphate. sn-Glycerol 3-phosphate + FAD <=> Glycerone phosphate + FADH2 (R00848, EC 1.1.5.3). Catalysed by glycerol-3-phosphate dehydrogenase: glpA (XCAW_00767).
sn-Glycerol 3-phosphate => 1-Acyl-sn-glycerol 3-phosphate. sn-Glycerol 3-phosphate + Acyl-CoA <=> 1-Acyl-sn-glycerol 3-phosphate + CoA (R00851, EC 2.3.1.15). Catalysed by glycerol-3-phosphate O-acyltransferase: plsB (XCAW_00404).
Phosphatidylethanolamine => Ethanolamine phosphate + 1,2-Diacyl-sn-glycerol. Phosphatidylethanolamine + H2O <=> 1,2-Diacyl-sn-glycerol + Ethanolamine phosphate (R02052, EC 3.1.4.3). Catalysed by phospholipase C: plcC.
Phosphatidylglycerol => 1,2-Diacyl-sn-glycerol + 1,2-Diacyl-sn-glycerol. Phosphatidylglycerol + H2O <=> 1,2-Diacyl-sn-glycerol + sn-Glycerol 3-phosphate (R02027, EC 3.1.4.3). Catalysed by phospholipase C: plcC.

Modules complete in this genome:
Phosphatidylethanolamine (PE) biosynthesis, PA => PS => PE (M00093)
